A KEGG organism pathway
Organism: Staphylococcus aureus subsp. aureus ED133 (Prokaryotes > Bacteria > Bacilli > Staphylococcus)
Projected from a reference pathway through KEGG orthologs, so not all of it need apply to this organism.

Interactions and regulation (reference wiring, genes placed by orthology)
- Key: -> activation, -| inhibition, => induced expression, =| repressed expression, --- binding, -+- dissociation, ..> indirect effect, -/- lost interaction, ... state change.
- Polymyxin B (INN) -> SAOV_0694 [graS]
- SAOV_0694 [graS] -> SAOV_0693 [graR]
- SAOV_0693 [graR] => SAOV_0878 [dltA]; SAOV_0879 [dltB]; SAOV_0880 [dltC]; SAOV_0881 [dltD]; SAOV_1371 [mprF]; SAOV_0695 [vraF]; SAOV_0696 [vraG]
- SAOV_0881 [dltD] --- SAOV_0879 [dltB]
- SAOV_2686c [aur] -| LL-37
- SAOV_0696 [vraG] --- SAOV_0695 [vraF]
- SAOV_0880 [dltC] --- D-Alanine

Genes
- SAOV_1629: N-acetylmuramoyl-L-alanine amidase [K01448; EC 3.5.1.28]
- SAOV_1714: probable serine protease [K04771; EC 3.4.21.107]
- SAOV_0694: sensor histidine kinase [K19077; EC 2.7.13.3]
- SAOV_0693: two-component response regulator [K19078]
- SAOV_0878: D-alanine-D-alanyl carrier protein ligase [K03367; EC 6.1.1.13]
- SAOV_0879: D-alanine lipoteichoic acid and wall teichoic acid esterification protein [K03739]
- SAOV_0880: D-alanyl carrier protein [K14188; EC 6.1.1.13]
- SAOV_0881: D-alanine transfer protein [K03740]
- SAOV_1371: probable membrane protein [K14205; EC 2.3.2.3]
- SAOV_0695: Bacitracin export ATP-binding protein BceA [K19079]
- SAOV_0696: ABC transporter, permease protein [K19080]
- SAOV_2686c: zinc metalloproteinase aureolysin [K01401; EC 3.4.24.29]

Name of this pathway: Cationic antimicrobial peptide (CAMP) resistance - Staphylococcus aureus subsp. aureus ED133
KEGG pathway sue01503
Class: Human Diseases > Drug resistance: antimicrobial

Cationic antimicrobial peptides (CAMPs) play an important role in host defense against microbial infection and are key components of the innate immune response. These are found among all classes of life ranging from prokaryotes to humans. In addition to the natural peptides, thousands of synthetic variants have been produced. CAMPs weaken the integrity of the bacterial inner and outer membranes and subsequently kill bacterial cells. On the other hand, bacteria have developed a number of mechanisms against CAMPs. These resistance mechanisms include decreased affinity to CAMPs by substitution of anionic cell surface constituents with cationic molecules; biosynthesis and crosslinking of cell envelope components; external trapping mechanisms that bind or neutralize the CAMPs by direct secretion of proteins, or the release of CAMPs binding molecules from the host cell surface; membrane efflux pumps; and production of peptidases.

Modules complete in this genome
- Cationic antimicrobial peptide (CAMP) resistance, dltABCD operon (M00725)
- Cationic antimicrobial peptide (CAMP) resistance, lysyl-phosphatidylglycerol (L-PG) synthase MprF (M00726)
- Cationic antimicrobial peptide (CAMP) resistance, VraFG transporter (M00730)
